Cardiolipin Biosynthesis CL(i-13:0/15:0/i-16:0/i-21:0) (SMP0680542)

Organism: Rattus norvegicus
Category: Metabolite Pathway / Metabolic
Propagated by homology from SMP0232867

Description:
Cardiolipin (CL) is an important component of the inner mitochondrial membrane where it constitutes about 20% of the total lipid composition. It is essential for the optimal function of numerous enzymes that are involved in mitochondrial energy metabolism (Wikipedia). Cardiolipin biosynthesis occurs mainly in the mitochondria, but there also exists an alternative synthesis route for CDP-diacylglycerol that takes place in the endoplasmic reticulum. This second route may supplement this pathway. All membrane-localized enzymes are coloured dark green in the image. First, dihydroxyacetone phosphate (or glycerone phosphate) from glycolysis is used by the cytosolic enzyme glycerol-3-phosphate dehydrogenase [NAD(+)] to synthesize sn-glycerol 3-phosphate. Second, the mitochondrial outer membrane enzyme glycerol-3-phosphate acyltransferase esterifies an acyl-group to the sn-1 position of sn-glycerol 3-phosphate to form 1-acyl-sn-glycerol 3-phosphate (lysophosphatidic acid or LPA). Third, the enzyme 1-acyl-sn-glycerol-3-phosphate acyltransferase converts LPA into phosphatidic acid (PA or 1,2-diacyl-sn-glycerol 3-phosphate) by esterifying an acyl-group to the sn-2 position of the glycerol backbone. PA is then transferred to the inner mitochondrial membrane to continue cardiolipin synthesis. Fourth, magnesium-dependent phosphatidate cytidylyltransferase catalyzes the conversion of PA into CDP-diacylglycerol. Fifth, CDP-diacylglycerol--glycerol-3-phosphate 3-phosphatidyltransferase synthesizes phosphatidylglycerophosphate (PGP). Sixth, phosphatidylglycerophosphatase and protein-tyrosine phosphatase dephosphorylates PGP to form phosphatidylglycerol (PG). Last, cardiolipin synthase catalyzes the synthesis of cardiolipin by transferring a phosphatidyl group from a second CDP-diacylglycerol to PG. It requires a divalent metal cation cofactor.

References:
PMID 15057822, PMID 22673903, PMID 15489334, PMID 15632090